CHCC6086 (Chrats-Melkonian/mi_cheese): Central Metabolism
Organism: an organism or community that the file does not name
3 reactions and 3 genes.
The model file names no subsystems; reactions are grouped by the subsystem or pathway that their identifiers have in BiGG, VMH, KEGG or MetaCyc, so a group may be only a fragment of its pathway.

1. Fumarate reductase / succinate dehydrogenase (irreversible) (periplasmic, membrane potential dissipating) (FRD2rpp)
   Menaquinone 8 [cytosol] + Succinate [cytosol] + 2 H+ [periplasm] => Fumarate [cytosol] + 2 H+ [cytosol] + Menaquinol 8 [cytosol]
   Genes: CHCC6086_ID_2_79

2. Gamma-hydroxybutyrate dehydrogenase (NADPH) (GHBDHy), EC 1.1.1.-, 1.1.1.
   H+ + Nicotinamide adenine dinucleotide phosphate - reduced + Succinic semialdehyde <=> Gamma-hydroxybutyrate + Nicotinamide adenine dinucleotide phosphate  (cytosol)
   Genes: CHCC6086_ID_6_55

3. Inositol 2-dehydrogenase (INS2D), EC 1.1.1.18
   Myo-Inositol + Nicotinamide adenine dinucleotide => H+ + Nicotinamide adenine dinucleotide - reduced + 2-Inosose  (cytosol)
   Genes: CHCC6086_ID_19_176

Genes: CHCC6086_ID_2_79, CHCC6086_ID_6_55, CHCC6086_ID_19_176